No description (dengxiao01/model_contorl), a genome-scale metabolic model of Thermococcus kodakarensis KOD1: subsystems with one or two reactions
The model file names no subsystems; reactions are grouped by the subsystem or pathway that their identifiers have in BiGG, VMH, KEGG or MetaCyc, so a group may be only a fragment of its pathway.

Glutamate metabolism;Nitrogen metabolism
1. mnxr100024, EC 6.3.1.2
   H(+) + L-glutamine + ADP + phosphate <=> ATP + NH4(+) + L-glutamate  (generic compartment 1)
   Genes: glnA;TK1796

Glutamate metabolism
1. mnxr100030, EC 1.4.1.13, 1.4.1.14, 1.4.7.1, 2.4.2.14, 3.5.1.2, 3.5.1.38, 4.3.3.6, 6.3.4.2, 6.3.5.2, 6.3.5.4, 6.3.5.5, 6.3.5.7
   L-glutamine + H2O <=> NH4(+) + L-glutamate  (generic compartment 1)
   Genes: hisH;TK0246 or pdxT;TK0216 or purQ;TK0201

Glutamate metabolism;Nitrogen metabolism;Arginine and proline metabolism
1. mnxr100086, EC 1.4.1.13, 1.4.1.3, 1.4.1.4
   H(+) + 2-oxoglutarate + NH4(+) + NADPH <=> NADP(+) + L-glutamate + H2O  (generic compartment 1)
   Genes: gdhA;TK1431
2. mnxr144972, EC 1.4.1.14, 1.4.1.2, 1.4.1.3, 1.4.1.4
   NADH + H(+) + 2-oxoglutarate + NH4(+) <=> L-glutamate + NAD(+) + H2O  (generic compartment 1)
   Genes: gdhA;TK1431

Lipid & Cell Wall Metabolism
1. mnxr100116, EC 2.5.1.41
   diphosphate + sn-3-O-(geranylgeranyl)glycerol 1-phosphate <=> sn-glycerol 1-phosphate + (2E,6E,10E)-geranylgeranyl diphosphate  (generic compartment 1)
   Genes: TK_RS05050
2. mnxr99843, EC 1.1.1.261
   NADH + H(+) + dihydroxyacetone phosphate <=> sn-glycerol 1-phosphate + NAD(+)  (generic compartment 1)
   Genes: egsA;TK0789

Glyoxylate cycle; TCA cycle; Dicarboxylate metabolism
1. mnxr100331, EC 1.1.1.26, 1.1.1.28, 1.1.1.29, 1.1.1.79, 1.1.1.8, 1.1.1.81, 1.1.99.14
   NADH + H(+) + glyoxylate <=> glycolate + NAD(+)  (generic compartment 1)
   Genes: gyaR;TK0683

Threonine and Lysine Metabolism
1. mnxr100737, EC 2.7.1.39
   O-phospho-L-homoserine + H(+) + ADP <=> L-homoserine + ATP  (generic compartment 1)
   Genes: thrB;TK1444

Biosynthesis of steroids
1. mnxr100796, EC 5.3.3.2
   dimethylallyl diphosphate <=> isopentenyl diphosphate  (generic compartment 1)
   Genes: fni;idiA;TK1470

Photosynthesis
1. mnxr101456, EC 1.6.3.2
   2 H(+) + O2 + 2 NADPH <=> 2 NADP(+) + 2 H2O  (generic compartment 1)
   Genes: cdr

Glycolysis/Gluconeogenesis/Entner-Doudoroff pathway
1. mnxr102547, EC 5.4.2.1, 5.4.2.11, 5.4.2.12
   (2R)-2-phosphoglycerate <=> (2R)-3-phosphoglycerate  (generic compartment 1)
   Genes: apgM;TK0866

Phenylalanine, tyrosine and tryptophan biosynthesis
1. mnxr103156, EC 5.3.1.24
   1-(2-carboxyphenylamino)-1-deoxy-D-ribulose 5-phosphate <=> N-(5-phospho-beta-D-ribosyl)anthranilate  (generic compartment 1)
   Genes: trpF;TK0256
2. mnxr103226, EC 2.5.1.19
   3-phosphoshikimate + phosphoenolpyruvate <=> 5-O-(1-carboxyvinyl)-3-phosphoshikimate + phosphate  (generic compartment 1)
   Genes: aroA;TK0263

Glycine, serine and threonine metabolism
1. mnxr103402, EC 1.1.1.103, 1.1.1.387
   NADH + (2S)-2-amino-3-oxobutanoate + H(+) <=> L-threonine + NAD(+)  (generic compartment 1)
   Genes: tdh;TK0916
2. mnxr146414, EC 4.2.1.20
   (1S,2R)-1-C-(indol-3-yl)glycerol 3-phosphate + L-serine <=> D-glyceraldehyde 3-phosphate + L-tryptophan + H2O  (generic compartment 1)
   Genes: trpA;TK0258 or trpB1;trpB;TK0257 or trpB2;TK1442

Central Metabolism
1. mnxr107651, EC 2.7.2.-, 2.7.2.16
   H(+) + ADP + (2R)-2,3-bisphosphoglycerate <=> (2R)-2-phosphoglycerate + ATP  (generic compartment 1)
   Genes: pgk2;TK1038

Cofactor biosynthesis: Thiamine (B1)
1. mnxr108194, EC 4.1.99.17
   (S)-S-adenosyl-L-methionine + 5-amino-1-(5-phospho-beta-D-ribosyl)imidazole <=> 5'-deoxyadenosine + 4-amino-2-methyl-5-(phosphooxymethyl)pyrimidine + 3 H(+) + formate + CO + L-methionine  (generic compartment 1)
   Genes: thiC;TK0433

Pantothenate and CoA biosynthesis
1. mnxr112807, EC 6.3.2.36
   diphosphate + H(+) + AMP + (R)-4'-phosphopantothenate <=> beta-alanine + (R)-4-phosphopantoate + ATP  (generic compartment 1)
   Genes: TK_RS08410
2. mnxr112806, EC 2.7.1.169
   H(+) + (R)-4-phosphopantoate + ADP <=> ATP + (R)-pantoate  (generic compartment 1)
   Genes: TK_RS10750

S-methyl-5'-thioadenosine degradation III
1. mnxr113074, EC 3.5.4.31
   S-methyl-5'-thioadenosine + H(+) + H2O <=> S-methyl-5'-thioinosine + NH4(+)  (generic compartment 1)
   Genes: mtaD;TK1891

Inositol phosphate metabolism
1. mnxr113084, EC 2.7.8.34
   CMP + H(+) + bis(1L-myo-inositol) 3,1'-phosphate 1-phosphate <=> 1D-myo-inositol 3-phosphate + CDP-1L-myo-inositol  (generic compartment 1)
   Genes: TK_RS11480
2. mnxr113083, EC 2.7.7.74
   CTP + 1D-myo-inositol 3-phosphate + H(+) <=> diphosphate + CDP-1L-myo-inositol  (generic compartment 1)
   Genes: TK_RS11480

spermidine biosynthesis III
1. mnxr113702, EC 3.5.3.-, 3.5.3.24
   urea + spermidine <=> N(1)-aminopropylagmatine + H2O  (generic compartment 1)
   Genes: speB
2. mnxr113694, EC 2.5.1.-, 2.5.1.104
   S-methyl-5'-thioadenosine + N(1)-aminopropylagmatine + H(+) <=> S-adenosyl 3-(methylsulfanyl)propylamine + agmatine  (generic compartment 1)
   Genes: speE;TK0147

6-hydroxymethyl-dihydropterin diphosphate biosynthesis II (Methanocaldococcus)
1. mnxr113703, EC 3.5.4.39
   GTP + H2O <=> diphosphate + H(+) + 7,8-dihydroneopterin 2',3'-cyclic phosphate + formate  (generic compartment 1)
   Genes: mptA;TK0793

guanylyl molybdenum cofactor biosynthesis
1. mnxr114873, EC 2.7.7.77
   GTP + Mo-molybdopterin + H(+) <=> Mo-molybdopterin guanine dinucleotide + diphosphate  (generic compartment 1)
   Genes: mobA;TK2002

molybdenum cofactor biosynthesis
1. mnxr121181, EC 4.6.1.17
   (8S)-3',8-cyclo-7,8-dihydroguanosine 5'-triphosphate <=> cyclic pyranopterin phosphate + diphosphate  (generic compartment 1)
   Genes: moaC;TK0354

Glutathione metabolism
1. mnxr138674, EC 3.5.2.9
   H(+) + ADP + L-glutamate + phosphate <=> ATP + 5-oxo-L-proline + 2 H2O  (generic compartment 1)
   Genes: pxpA;TK0336

Cell Envelope Biosynthesis
1. mnxr144996, EC 2.6.1.16
   alpha-D-glucosamine 6-phosphate + L-glutamate <=> beta-D-fructose 6-phosphate + L-glutamine  (generic compartment 1)
   Genes: glmS;TK0809
2. mnxr188639, EC 5.4.2.10
   alpha-D-glucosamine 6-phosphate <=> alpha-D-glucosamine 1-phosphate  (generic compartment 1)
   Genes: glmM;TK2185

Oxidative Phosphorylation
1. mnxr145285, EC 3.1.3.1, 3.1.3.2, 3.6.1.1, 3.6.2.1
   diphosphate + H2O <=> H(+) + 2 phosphate  (generic compartment 1)
   Genes: ppa;TK1700

Sterol Biosynthesis
1. mnxr145601, EC 2.7.1.36
   (R)-mevalonate + ATP <=> H(+) + ADP + (R)-5-phosphomevalonate  (generic compartment 1)
   Genes: mvk;TK1474

Calvin-Benson-Bassham cycle
1. mnxr146354, EC 5.3.1.6, 5.3.1.9
   D-ribulose 5-phosphate <=> aldehydo-D-ribose 5-phosphate  (generic compartment 1)
   Genes: rpiA;TK1426

Energy Metabolism
1. mnxr150845, EC 1.8.1.18
   sulfur + NADPH <=> hydrogen sulfide + NADP(+)  (generic compartment 1)
   Genes: cdr

superpathway of adenosylcobalamin salvage from cobinamide I
1. mnxr151023, EC 2.7.8.26
   adenosylcob(III)inamide-GDP + alpha-ribazole 5'-phosphate <=> GMP + H(+) + adenosylcob(III)alamin 5'-phosphate  (generic compartment 1)
   Genes: cobS;TK0857

pyridoxal 5'-phosphate biosynthesis II
1. mnxr151980, EC 4.3.3.6
   pyridoxal 5'-phosphate + H(+) + L-glutamate + phosphate + 3 H2O <=> L-glutamine + aldehydo-D-ribose 5-phosphate + D-glyceraldehyde 3-phosphate  (generic compartment 1)
   Genes: pdxS;TK0217 or pdxT;TK0216

Biomass and maintenance functions
1. mnxr153054, EC 2.3.1.193, 2.7.1.1, 2.7.1.2, 2.7.11.24, 3.1.3.1, 3.1.3.2, 3.1.3.29, 3.4.21.53, 3.6.1.-, 3.6.1.15, 3.6.1.3, 3.6.1.5, 3.6.1.8, 3.6.2.1, 3.6.3.1, 3.6.3.10, 3.6.3.11, 3.6.3.12, 3.6.3.14, 3.6.3.15, 3.6.3.16, 3.6.3.17, 3.6.3.18, 3.6.3.19, 3.6.3.2, 3.6.3.20, 3.6.3.21, 3.6.3.22, 3.6.3.23, 3.6.3.24, 3.6.3.25, 3.6.3.26, 3.6.3.27, 3.6.3.28, 3.6.3.29, 3.6.3.3, 3.6.3.30, 3.6.3.31, 3.6.3.32, 3.6.3.33, 3.6.3.34, 3.6.3.35, 3.6.3.36, 3.6.3.37, 3.6.3.38, 3.6.3.39, 3.6.3.4, 3.6.3.40, 3.6.3.41, 3.6.3.42, 3.6.3.43, 3.6.3.44, 3.6.3.46, 3.6.3.47, 3.6.3.48, 3.6.3.49, 3.6.3.5, 3.6.3.50, 3.6.3.51, 3.6.3.52, 3.6.3.53, 3.6.3.54, 3.6.3.55, 3.6.3.6, 3.6.3.7, 3.6.3.8, 3.6.3.9, 3.6.4.1, 3.6.4.10, 3.6.4.11, 3.6.4.12, 3.6.4.13, 3.6.4.2, 3.6.4.3, 3.6.4.4, 3.6.4.5, 3.6.4.6, 3.6.4.7, 3.6.4.8, 3.6.4.9, 5.6.1.1, 5.6.1.7, 5.6.1.8, 7.1.2.1, 7.1.2.2, 7.6.2.1, 7.6.2.2
   H(+) + ADP + phosphate <=> ATP + H2O  (generic compartment 1)
   Genes: hel308;TK1332 or rgy;TK0470

Pentose phosphate pathway
1. mnxr153401, EC 4.1.2.4
   2-deoxy-D-ribose 5-phosphate <=> D-glyceraldehyde 3-phosphate + acetaldehyde  (generic compartment 1)
   Genes: deoC;TK2104

Methane metabolism
1. mnxr153519, EC 4.1.2.13, 4.1.2.40
   beta-D-fructose 1,6-bisphosphate <=> D-glyceraldehyde 3-phosphate + dihydroxyacetone phosphate  (generic compartment 1)
   Genes: fba;TK0989 or fbp;TK2164

thiazole component of thiamine diphosphate biosynthesis IV
1. mnxr170559, EC 2.4.2.59
   hydrogen sulfide + glycine + NAD(+) <=> H(+) + nicotinamide + ADP-5-ethyl-4-methylthiazole-2-carboxylate + 3 H2O  (generic compartment 1)
   Genes: thi4;TK0434

L-cysteine biosynthesis VIII (Thermococcus kodakarensis)
1. mnxr171267, EC 2.7.1.226
   O-phospho-L-serine + H(+) + AMP <=> ADP + L-serine  (generic compartment 1)
   Genes: serK;TK0378

Methionine Metabolism
1. mnxr188373, EC 2.5.1.6
   (S)-S-adenosyl-L-methionine + diphosphate + phosphate <=> ATP + L-methionine + H2O  (generic compartment 1)
   Genes: mat;TK0545
2. mnxr190611, EC 3.3.1.1
   S-adenosyl-L-homocysteine + H2O <=> adenosine + L-homocysteine  (generic compartment 1)
   Genes: ahcY;TK0028

Purine metabolism (De novo)
1. mnxr188698, EC 6.3.4.13
   N(1)-(5-phospho-beta-D-ribosyl)glycinamide + H(+) + ADP + phosphate <=> 5-phospho-beta-D-ribosylamine + glycine + ATP  (generic compartment 1)
   Genes: purD;TK0204

Pyrimidine metabolism
1. mnxr188918, EC 1.5.1.3, 2.1.1.148, 2.1.1.45
   (6R)-5,10-methylene-5,6,7,8-tetrahydrofolate + H(+) + dUMP + NADPH <=> (6S)-5,6,7,8-tetrahydrofolate + dTMP + NADP(+)  (generic compartment 1)
   Genes: thyX;TK0870

Purine catabolism
1. mnxr189684, EC 3.6.1.-, 3.6.1.15, 3.6.1.3, 3.6.1.5, 3.6.1.73
   ITP + H2O <=> IDP + H(+) + phosphate  (generic compartment 1)
   Genes: yjjX

L-alpha-aminoadipic acid (L-AAA) biosynthesis
1. mnxr189927, EC 2.6.1.36
   L-lysine + 2-oxoglutarate <=> (S)-2-amino-6-oxohexanoate + L-glutamate  (generic compartment 1)
   Genes: TK_RS10530

Methionine metabolism;Urea cycle and metabolism of amino groups
1. mnxr190686, EC 2.5.1.16
   S-methyl-5'-thioadenosine + spermidine + H(+) <=> S-adenosyl 3-(methylsulfanyl)propylamine + putrescine  (generic compartment 1)
   Genes: speE;TK0147

Cofactor and Prosthetic Group Biosynthesis, Pantothenate and CoA Biosynthesis
1. mnxr190696, EC 2.7.7.3
   3'-dephospho-CoA + diphosphate <=> H(+) + (R)-4'-phosphopantetheine + ATP  (generic compartment 1)
   Genes: coaD;TK2128

Glyoxylate and dicarboxylate metabolism
1. mnxr191183, EC 4.1.1.-, 4.1.1.39
   D-ribulose 1,5-bisphosphate + O2 <=> 2 H(+) + 2-phosphoglycolate + (2R)-3-phosphoglycerate  (generic compartment 1)
   Genes: rbcL;rbc;TK2290

Carbon fixation in photosynthetic organisms
1. mnxr191185, EC 4.1.1.39
   D-ribulose 1,5-bisphosphate + CO2 + H2O <=> 2 H(+) + 2 (2R)-3-phosphoglycerate  (generic compartment 1)
   Genes: rbcL;rbc;TK2290

Riboflavin metabolism
1. mnxr192247, EC 2.7.1.161
   CDP + FMN + H(+) <=> CTP + riboflavin  (generic compartment 1)
   Genes: ribK;TK1272
2. mnxr192639, EC 2.7.7.2
   FMN + H(+) + ATP <=> FAD + diphosphate  (generic compartment 1)
   Genes: ribL;TK2274

Galactose metabolism
1. mnxr192436, EC 2.7.1.6
   alpha-D-galactose 1-phosphate + H(+) + ADP <=> alpha-D-galactose + ATP  (generic compartment 1)
   Genes: galK;TK1831

Alanine and Aspartate Metabolism
1. mnxr192440, EC 3.4.19.5, 3.5.1.1, 3.5.1.26, 3.5.1.38, 3.5.5.4
   L-asparagine + H2O <=> L-aspartate + NH4(+)  (generic compartment 1)
   Genes: TK_RS11300

Alanine and aspartate metabolism;Glycine, serine and threonine metabolism
1. mnxr192556, EC 2.6.1.1, 2.6.1.19, 2.6.1.42, 2.6.1.5, 2.6.1.57
   L-aspartate + 2-oxoglutarate <=> oxaloacetate + L-glutamate  (generic compartment 1)
   Genes: aspC;TK0260

Nicotinate and nicotinamide metabolism
1. mnxr95841, EC 2.7.7.1, 2.7.7.18
   diphosphate + NAD(+) <=> H(+) + beta-nicotinamide D-ribonucleotide + ATP  (generic compartment 1)
   Genes: TK_RS00340

Nucleotide Metabolism
1. mnxr97424, EC 1.3.1.14, 1.3.3.2
   NADH + H(+) + orotate <=> (S)-dihydroorotate + NAD(+)  (generic compartment 1)
   Genes: pyrD;TK2260

Nucleotides
1. mnxr97809, EC 3.6.1.-, 3.6.1.19, 3.6.1.23, 3.6.1.55, 3.6.1.8, 3.6.1.9
   diphosphate + H(+) + dTMP <=> dTTP + H2O  (generic compartment 1)
   Genes: TK_RS04695